Glycolysis/gluconeogenesis in Clostridium botulinum E3 str Alaska E43
Subsystem of AGORA2 Clostridium botulinum E3 str Alaska E43, a genome-scale metabolic model of Clostridium botulinum E3 str Alaska E43, version 2.01. It holds 35 reactions and 59 genes.

1. 6-phospho-beta-glucosidase, EC 3.2.1.86
   H2O + Salicin 6-phosphate -> 2-(Hydroxymethyl)phenol + D-Glucose 6-phosphate  (cytosol)
   Genes: CLH_RS06935 or CLH_RS06860 or WP_012449955.1 or WP_012449775.1
   MetaNetX MNXR68225

2. alpha-D-Glucose 6-phosphate ketol-isomerase, EC 5.3.1.9
   D-Glucose 6-phosphate <-> beta-D-glucose 6-phosphate  (cytosol)
   Genes: WP_003373738.1 or CLH_RS01870
   MetaNetX MNXR69084

3. beta-D-Glucose 6-phosphate ketol-isomerase, EC 5.3.1.9
   beta-D-glucose 6-phosphate <-> D-Fructose 6-phosphate  (cytosol)
   Genes: WP_003373738.1 or CLH_RS01870
   MetaNetX MNXR82946

4. Phosphofructokinase, EC 2.7.1.11
   ATP + D-Fructose 6-phosphate -> ADP + D-Fructose 1,6-bisphosphate + H+  (cytosol)
   Genes: 508767.5.2997_22.peg
   MetaNetX MNXR102507

5. Fructose-Bisphosphate Aldolase, EC 4.1.2.13
   D-Fructose 1,6-bisphosphate <-> Dihydroxyacetone phosphate + Glyceraldehyde 3-phosphate  (cytosol)
   Genes: 508767.5.2776_5.peg or 508767.5.2789_5.peg
   Rhea 14732; KEGG R01068; MetaNetX MNXR99459

6. Triose-Phosphate Isomerase, EC 5.3.1.1
   Dihydroxyacetone phosphate <-> Glyceraldehyde 3-phosphate  (cytosol)
   Genes: 508767.5.2725_45.peg
   KEGG R01015; MetaNetX MNXR104918

7. Glyceraldehyde-3-Phosphate Dehydrogenase, EC 1.2.1.12, 1.2.1.59
   Glyceraldehyde 3-phosphate + NAD+ + phosphate <-> 3-Phospho-D-glyceroyl phosphate + H+ + NADH  (cytosol)
   Genes: 508767.5.2727_11.peg
   Rhea 10303; KEGG R01061; MetaNetX MNXR100040

8. Acylphosphatase, EC 3.6.1.7
   3-Phospho-D-glyceroyl phosphate + H2O -> 3-Phospho-D-glycerate + H+ + phosphate  (cytosol)
   Genes: CLH_RS04460
   KEGG R01515; MetaNetX MNXR95410

9. Phosphoglycerate Kinase, EC 2.7.2.3
   3-Phospho-D-glycerate + ATP <-> 3-Phospho-D-glyceroyl phosphate + ADP  (cytosol)
   Genes: 508767.5.2726_30.peg
   Rhea 14804; KEGG R01512; MetaNetX MNXR102538

10. Diphosphoglyceromutase, EC 5.4.2.4
   3-Phospho-D-glyceroyl phosphate <-> 2,3-bisphosphonato-D-glycerate(5-) + H+  (cytosol)
   Genes: CLH_RS01575 or CLH_RS10755
   MetaNetX MNXR97765

11. D-Glyceraldehyde-3-phosphate:NADP+ oxidoreductase(phosphorylating), EC 1.2.1.13, 1.2.1.59
   Glyceraldehyde 3-phosphate + NADP+ + phosphate <-> 3-Phospho-D-glyceroyl phosphate + H+ + NADPH  (cytosol)
   Genes: 508767.5.1445_12.peg
   MetaNetX MNXR50925

12. Phosphoglycerate Mutase, EC 5.4.2.1, 5.4.2.11, 5.4.2.12
   D-Glycerate 2-phosphate <-> 3-Phospho-D-glycerate  (cytosol)
   Genes: 508767.5.2721_34.peg
   Rhea 15904; KEGG R01518; MetaNetX MNXR102547

13. Fructose-Bisphosphatase, EC 3.1.3.11
   D-Fructose 1,6-bisphosphate + H2O -> D-Fructose 6-phosphate + phosphate  (cytosol)
   Genes: 508767.5.2220_9.peg
   MetaNetX MNXR99465

14. Pyrophosphate--fructose 6-phosphate 1-phosphotransferase, beta subunit (EC 2.7.1.90)
   D-Fructose 6-phosphate + Diphosphate -> D-Fructose 1,6-bisphosphate + H+ + phosphate  (cytosol)
   Genes: 508767.5.664_26.peg
   MetaNetX MNXR83628

15. Glucose-6-Phosphate Isomerase, EC 5.3.1.9
   D-Glucose 6-phosphate <-> D-Fructose 6-phosphate  (cytosol)
   Genes: 508767.5.355_27.peg
   MetaNetX MNXR102535

16. Phosphoglucomutase, EC 5.4.2.2, 5.4.2.5, 5.4.2.8
   D-Glucose 1-phosphate <-> D-Glucose 6-phosphate  (cytosol)
   Genes: WP_012450523.1 or CLH_RS10755 or WP_012451767.1
   KEGG R08639; MetaNetX MNXR102548

17. Salicin 6 phosphate glucohydrolase, EC 3.2.1.86
   H2O + Salicin 6-phosphate -> 2-(Hydroxymethyl)phenol + beta-D-glucose 6-phosphate  (cytosol)
   Genes: (CLH_RS06935 or CLH_RS06860 or WP_012449955.1 or WP_012449775.1) or (WP_012449955.1 or WP_012449775.1 or CLH_RS06860 or CLH_RS06935)
   MetaNetX MNXR54928

18. Arbutin 6-phosphate glucohydrolase, EC 3.2.1.86
   Arbutin 6-phosphate + H2O -> D-Glucose 6-phosphate + Hydroquinone  (cytosol)
   Genes: CLH_RS06860 or CLH_RS06935 or WP_012449955.1 or WP_012449775.1
   MetaNetX MNXR80352

19. Arbutin 6-phosphate glucohydrolase, EC 3.2.1.86
   Arbutin 6-phosphate + H2O -> beta-D-glucose 6-phosphate + Hydroquinone  (cytosol)
   Genes: (CLH_RS06935 or CLH_RS06860 or WP_012449775.1 or WP_012449955.1) or (CLH_RS06935 or CLH_RS06860 or WP_012449775.1 or WP_012449955.1)
   MetaNetX MNXR79708

20. alcohol dehydrogenase (ethanol), EC 1.1.1.1, 1.1.1.71
   Ethanol + NAD+ <-> Acetaldehyde + H+ + NADH  (cytosol)
   Genes: (WP_003370020.1 or WP_012451093.1 or WP_012449733.1 or WP_012451539.1 or CLH_RS12980 or CLH_RS13250 or WP_012450046.1 or CLH_RS09640 or CLH_RS08965) or (WP_012451539.1 or CLH_RS12980 or WP_012449733.1 or WP_012451093.1 or WP_003370020.1 or CLH_RS08965 or CLH_RS09640 or WP_012450046.1 or CLH_RS13250)
   Rhea 25293; KEGG R00754; MetaNetX MNXR95725

21. Aldehyde Dehydrogenase (Acetaldehyde, NAD), EC 1.2.1.3, 1.2.1.5
   Acetaldehyde + H2O + NAD+ -> Acetate + 2 H+ + NADH  (cytosol)
   Genes: CLH_RS07355 or WP_012451752.1 or WP_012449661.1
   Rhea 25297; KEGG R00710; MetaNetX MNXR95749

22. Acetyl Coenzyme A Synthetase, EC 6.2.1.1
   Acetate + ATP + CoA -> Acetyl-CoA + AMP + Diphosphate  (cytosol)
   Rhea 23179; KEGG R00235; MetaNetX MNXR95413

23. 6-phospho-beta-glucosidase, EC 3.2.1.86
   6-Phospho-beta-D-glucosyl-(1,4)-D-glucose + H2O -> D-Glucose 6-phosphate + D-glucose  (cytosol)
   Genes: (WP_012449955.1 or WP_012449775.1 or CLH_RS06860 or CLH_RS06935) or (CLH_RS06860 or CLH_RS06935 or WP_012449955.1 or WP_012449775.1)
   MetaNetX MNXR93692

24. Hexokinase (D-Glucose:ATP), EC 2.7.1.1, 2.7.1.2
   ATP + D-glucose -> ADP + D-Glucose 6-phosphate + H+  (cytosol)
   Genes: (WP_012450936.1 or WP_012451525.1) or CLH_RS07525
   Rhea 17828; KEGG R00299; MetaNetX MNXR100612

25. Enolase, EC 4.2.1.11
   D-Glycerate 2-phosphate <-> H2O + Phosphoenolpyruvate  (cytosol)
   Genes: 508767.5.2719_3.peg
   Rhea 10167; KEGG R00658; MetaNetX MNXR97932

26. Pyruvate Kinase, EC 2.7.1.40
   ADP + H+ + Phosphoenolpyruvate -> ATP + Pyruvate  (cytosol)
   Genes: 508767.5.2996_36.peg or 508767.5.474_36.peg
   Rhea 18160; KEGG R00200; MetaNetX MNXR103371

27. L-Lactate Dehydrogenase, EC 1.1.1.27
   L-lactate + NAD+ <-> H+ + NADH + Pyruvate  (cytosol)
   Genes: (WP_003370097.1 or WP_012450388.1 or CLH_RS15890 or CLH_RS11265) or (CLH_RS15890 or WP_012450388.1 or CLH_RS11265 or WP_003370097.1)
   Rhea 23447; KEGG R00703; MetaNetX MNXR101040

28. Pyruvate,phosphate dikinase., EC 2.7.9.1
   ATP + phosphate + Pyruvate -> AMP + H+ + Phosphoenolpyruvate + Diphosphate  (cytosol)
   Genes: WP_012450862.1 or CLH_RS04225
   MetaNetX MNXR4389

29. fructose-1-phosphate kinase, EC 2.7.1.56
   ATP + D-Fructose 1-phosphate -> ADP + D-Fructose 1,6-bisphosphate + H+  (cytosol)
   Genes: (WP_003371508.1 or CLH_RS09875) and (CLH_RS13840 or WP_012449945.1)
   MetaNetX MNXR2301

30. fructose-1-phosphatase
   D-Fructose 1-phosphate + H2O -> D-Fructose + phosphate  (cytosol)
   Genes: WP_012449921.1
   MetaNetX MNXR79439

31. glucose-1-phosphate adenylyltransferase, EC 2.7.7.27
   ATP + D-Glucose 1-phosphate + H+ -> ADP alpha-D-glucoside(2-) + Diphosphate  (cytosol)
   Genes: (WP_012451824.1 or CLH_RS15235) and CLH_RS15230
   MetaNetX MNXR33815

32. ATPD-glucose 6-phosphotransferase, EC 2.7.1.1
   ATP + beta D-glucose -> ADP + beta-D-glucose 6-phosphate + H+  (cytosol)
   Genes: (WP_012450936.1 or WP_012451525.1) or CLH_RS07525
   MetaNetX MNXR5673

33. pyruvate dehydrogenase (dihydrolipoamide dehydrogenase), EC 1.8.1.4
   dihydrolipoamide + NAD+ -> H+ + lipoamide + NADH  (cytosol)
   Genes: CLH_RS15115 or WP_012449877.1
   MetaNetX MNXR55548

34. Phosphofructokinase, EC 2.7.1.11
   ATP + D-Tagatose 6-phosphate -> ADP + H+ + D-Tagatose 1,6-biphosphate  (cytosol)
   Genes: ((CLH_RS09875 or WP_003371508.1) and (WP_012449945.1 or CLH_RS13840)) or (WP_003372709.1 or CLH_RS14865) or CLH_RS08850
   MetaNetX MNXR4173

35. D-Glyceraldehyde:NAD+ Oxidoreductase Ec:1.2.1.3
   D-Glyceraldehyde + H2O + NAD+ <-> D-glycerate + 2 H+ + NADH  (cytosol)
   Genes: WP_012449661.1 or CLH_RS07355 or WP_012451752.1
   MetaNetX MNXR2740